156 (SBRG/bigg_models): Glycerophospholipid Metabolism (part 1 of 2)
Organism: an organism or community that the file does not name
246 reactions and 24 genes.

1. Acyl-(acyl carrier protein):phosphate acyltransferase (C12:0) (ACPPAT120)
   H+ + Dodecanoyl-ACP (n-C12:0ACP) + Phosphate => acyl carrier protein + Dodecanoly-phosphate (n-C12:0)  (cytosol)
   Genes: LF82_0021 and LF82_1673

2. Acyl-phosphate:glycerol-3-phosphate acyltransferase (C12:0) (APG3PAT120)
   Dodecanoly-phosphate (n-C12:0) + Glycerol 3-phosphate => H+ + 1-dodecanoyl-sn-glycerol 3-phosphate + Phosphate  (cytosol)
   Genes: LF82_3217

3. 1-tetradecanoyl-sn-glycerol 3-phosphate O-acyltransferase (n-C12:0) (AGPAT120), EC 2.3.1.51
   Dodecanoyl-ACP (n-C12:0ACP) + 1-dodecanoyl-sn-glycerol 3-phosphate => 1,2-didodecanoyl-sn-glycerol 3-phosphate + acyl carrier protein  (cytosol)
   Genes: LF82_1672

4. CDP-diacylglycerol synthetase (n-C12:0) (DASYN120), EC 2.7.7.41
   1,2-didodecanoyl-sn-glycerol 3-phosphate + H+ + CTP => CDP-1,2-didodecanoylglycerol + Diphosphate  (cytosol)
   Genes: LF82_0284

5. CDP-Diacylglycerol pyrophostatase (n-C12:0) (CDAPPA120), EC 3.6.1.26
   H2O + CDP-1,2-didodecanoylglycerol => 1,2-didodecanoyl-sn-glycerol 3-phosphate + CMP + 2 H+  (cytosol)
   Genes: LF82_0283

6. Phosphatidate phosphatase (n-C12:0) (PAPA120)
   1,2-didodecanoyl-sn-glycerol 3-phosphate + H2O => 1,2-Diacyl-sn-glycerol (didodecanoyl, n-C12:0) + Phosphate  (cytosol)
   Genes: LF82_1634

7. Diacylglycerol kinase (n-C12:0) (DAGK120)
   1,2-Diacyl-sn-glycerol (didodecanoyl, n-C12:0) + ATP => 1,2-didodecanoyl-sn-glycerol 3-phosphate + H+ + ADP  (cytosol)
   Genes: LF82_0471

8. Phosphatidylglycerol synthase (n-C12:0) (PGSA120), EC 2.7.8.5
   CDP-1,2-didodecanoylglycerol + Glycerol 3-phosphate => H+ + CMP + Phosphatidylglycerophosphate (didodecanoyl, n-C12:0)  (cytosol)
   Genes: LF82_1635

9. Phosphatidylglycerol phosphate phosphatase (n-C14:0) (PGPP120), EC 3.1.3.27
   Phosphatidylglycerophosphate (didodecanoyl, n-C12:0) + H2O => Phosphate + Phosphatidylglycerol (didodecanoyl, n-C12:0)  (cytosol)
   Genes: LF82_1634 or LF82_1633

10. Lysophospholipase L2 (acyltransferase, 2-acyl-glycerophosphoethanolamine, n-C12:0) (LPLIPAL2ATE120)
   2-Acyl-sn-glycero-3-phosphoethanolamine (n-C12:0) + Phosphatidylglycerol (didodecanoyl, n-C12:0) => sn-Glycero-3-phosphoethanolamine + acyl phosphatidylglycerol (n-C12:0)  (cytosol)
   Genes: LF82_1670

11. Glycerophosphodiester phosphodiesterase (Glycerophosphoethanolamine) (GPDDA2), EC 3.1.4.2, 3.1.4.46
   sn-Glycero-3-phosphoethanolamine + H2O => H+ + Ethanolamine + Glycerol 3-phosphate  (cytosol)
   Genes: LF82_2363

12. Acyl-phosphate:glycerol-3-phosphate acyltransferase (C14:0) (APG3PAT140)
   Tetradecanoyl-phosphate (n-C14:0) + Glycerol 3-phosphate => 1-tetradecanoyl-sn-glycerol 3-phosphate + H+ + Phosphate  (cytosol)
   Genes: LF82_3217

13. 1-tetradecanoyl-sn-glycerol 3-phosphate O-acyltransferase (n-C14:0) (AGPAT140), EC 2.3.1.51
   Myristoyl-ACP (n-C14:0ACP) + 1-tetradecanoyl-sn-glycerol 3-phosphate => acyl carrier protein + 1,2-ditetradecanoyl-sn-glycerol 3-phosphate  (cytosol)
   Genes: LF82_1672

14. CDP-diacylglycerol synthetase (n-C14:0) (DASYN140), EC 2.7.7.41
   H+ + 1,2-ditetradecanoyl-sn-glycerol 3-phosphate + CTP => CDP-1,2-ditetradecanoylglycerol + Diphosphate  (cytosol)
   Genes: LF82_0284

15. CDP-Diacylglycerol pyrophostatase (n-C14:0) (CDAPPA140), EC 3.6.1.26
   CDP-1,2-ditetradecanoylglycerol + H2O => 2 H+ + CMP + 1,2-ditetradecanoyl-sn-glycerol 3-phosphate  (cytosol)
   Genes: LF82_0283

16. Phosphatidate phosphatase (n-C14:0) (PAPA140)
   1,2-ditetradecanoyl-sn-glycerol 3-phosphate + H2O => 1,2-Diacyl-sn-glycerol (ditetradecanoyl, n-C14:0) + Phosphate  (cytosol)
   Genes: LF82_1634

17. Diacylglycerol kinase (n-C14:0) (DAGK140)
   1,2-Diacyl-sn-glycerol (ditetradecanoyl, n-C14:0) + ATP => H+ + 1,2-ditetradecanoyl-sn-glycerol 3-phosphate + ADP  (cytosol)
   Genes: LF82_0471

18. Phosphatidylglycerol synthase (n-C14:0) (PGSA140)
   CDP-1,2-ditetradecanoylglycerol + Glycerol 3-phosphate => H+ + Phosphatidylglycerophosphate (ditetradecanoyl, n-C14:0) + CMP  (cytosol)
   Genes: LF82_1635

19. Phosphatidylglycerol phosphate phosphatase (n-C14:0) (PGPP140)
   Phosphatidylglycerophosphate (ditetradecanoyl, n-C14:0) + H2O => Phosphatidylglycerol (ditetradecanoyl, n-C14:0) + Phosphate  (cytosol)
   Genes: LF82_1634 or LF82_1633

20. Lysophospholipase L2 (acyltransferase, 2-acyl-glycerophosphoethanolamine, n-C14:0) (LPLIPAL2ATE140)
   2-Acyl-sn-glycero-3-phosphoethanolamine (n-C14:0) + Phosphatidylglycerol (ditetradecanoyl, n-C14:0) => acyl phosphatidylglycerol (n-C14:0) + sn-Glycero-3-phosphoethanolamine  (cytosol)
   Genes: LF82_1670

21. Lysophospholipase L2 (acyltransferase, 2-acyl-glycerophosphoglycerol, n-C14:0) (LPLIPAL2ATG140)
   2-Acyl-sn-glycero-3-phosphoglycerol (n-C14:0) + Phosphatidylglycerol (ditetradecanoyl, n-C14:0) => acyl phosphatidylglycerol (n-C14:0) + Glycerophosphoglycerol  (cytosol)
   Genes: LF82_1670

22. Glycerophosphodiester phosphodiesterase (Glycerophosphoglycerol) (GPDDA4), EC 3.1.4.46
   H2O + Glycerophosphoglycerol => H+ + Glycerol + Glycerol 3-phosphate  (cytosol)
   Genes: LF82_2363

23. Acyl-phosphate:glycerol-3-phosphate acyltransferase (C14:1) (APG3PAT141)
   Glycerol 3-phosphate + Tetradecanoyl-phosphate (n-C14:1) => Phosphate + H+ + 1-tetradec-7-enoyl-sn-glycerol 3-phosphate  (cytosol)
   Genes: LF82_3217

24. 1-tetradec-7-enoyl-sn-glycerol 3-phosphate O-acyltransferase (n-C14:1) (AGPAT141), EC 2.3.1.51
   cis-tetradec-7-enoyl-[acyl-carrier protein] (n-C14:1) + 1-tetradec-7-enoyl-sn-glycerol 3-phosphate => acyl carrier protein + 1,2-ditetradec-7-enoyl-sn-glycerol 3-phosphate  (cytosol)
   Genes: LF82_1672

25. CDP-diacylglycerol synthetase (n-C14:1) (DASYN141), EC 2.7.7.41
   H+ + 1,2-ditetradec-7-enoyl-sn-glycerol 3-phosphate + CTP => CDP-1,2-ditetradec-7-enoylglycerol + Diphosphate  (cytosol)
   Genes: LF82_0284

26. CDP-Diacylglycerol pyrophostatase (n-C14:1) (CDAPPA141), EC 3.6.1.26
   H2O + CDP-1,2-ditetradec-7-enoylglycerol => 1,2-ditetradec-7-enoyl-sn-glycerol 3-phosphate + CMP + 2 H+  (cytosol)
   Genes: LF82_0283

27. Phosphatidate phosphatase (n-C14:1) (PAPA141)
   1,2-ditetradec-7-enoyl-sn-glycerol 3-phosphate + H2O => 1,2-Diacyl-sn-glycerol (ditetradec-7-enoyl, n-C14:1) + Phosphate  (cytosol)
   Genes: LF82_1634

28. Diacylglycerol kinase (n-C14:1) (DAGK141)
   ATP + 1,2-Diacyl-sn-glycerol (ditetradec-7-enoyl, n-C14:1) => 1,2-ditetradec-7-enoyl-sn-glycerol 3-phosphate + H+ + ADP  (cytosol)
   Genes: LF82_0471

29. Phosphatidylglycerol synthase (n-C14:1) (PGSA141)
   CDP-1,2-ditetradec-7-enoylglycerol + Glycerol 3-phosphate => Phosphatidylglycerophosphate (ditetradec-7-enoyl, n-C14:1) + CMP + H+  (cytosol)
   Genes: LF82_1635

30. Phosphatidylglycerol phosphate phosphatase (n-C14:1) (PGPP141)
   Phosphatidylglycerophosphate (ditetradec-7-enoyl, n-C14:1) + H2O => Phosphatidylglycerol (ditetradec-7-enoyl, n-C14:1) + Phosphate  (cytosol)
   Genes: LF82_1634 or LF82_1633

31. Lysophospholipase L2 (acyltransferase, 2-acyl-glycerophosphoethanolamine, n-C14:1) (LPLIPAL2ATE141)
   Phosphatidylglycerol (ditetradec-7-enoyl, n-C14:1) + 2-Acyl-sn-glycero-3-phosphoethanolamine (n-C14:1) => acyl phosphatidylglycerol (n-C14:1) + sn-Glycero-3-phosphoethanolamine  (cytosol)
   Genes: LF82_1670

32. Lysophospholipase L2 (acyltransferase, 2-acyl-glycerophosphoglycerol, n-C14:1) (LPLIPAL2ATG141)
   2-Acyl-sn-glycero-3-phosphoglycerol (n-C14:1) + Phosphatidylglycerol (ditetradec-7-enoyl, n-C14:1) => acyl phosphatidylglycerol (n-C14:1) + Glycerophosphoglycerol  (cytosol)
   Genes: LF82_1670

33. Phosphatidylserine syntase (n-C14:1) (PSSA141)
   CDP-1,2-ditetradec-7-enoylglycerol + L-Serine => H+ + phosphatidylserine (ditetradec-7-enoyl, n-C14:1) + CMP  (cytosol)
   Genes: LF82_1758

34. Phosphatidylserine decarboxylase (n-C14:1) (PSD141)
   H+ + phosphatidylserine (ditetradec-7-enoyl, n-C14:1) => phosphatidylethanolamine (ditetradec-7-enoyl, n-C14:1) + CO2  (cytosol)
   Genes: LF82_1745

35. Acyl-phosphate:glycerol-3-phosphate acyltransferase (C16:0) (APG3PAT160)
   Hexadecanoyl-phosphate (n-C16:0) + Glycerol 3-phosphate => 1-hexadecanoyl-sn-glycerol 3-phosphate + H+ + Phosphate  (cytosol)
   Genes: LF82_3217

36. 1-hexadecanoyl-sn-glycerol 3-phosphate O-acyltransferase (n-C16:0) (AGPAT160), EC 2.3.1.51
   Palmitoyl-ACP (n-C16:0ACP) + 1-hexadecanoyl-sn-glycerol 3-phosphate => acyl carrier protein + 1,2-dihexadecanoyl-sn-glycerol 3-phosphate  (cytosol)
   Genes: LF82_1672

37. CDP-diacylglycerol synthetase (n-C16:0) (DASYN160), EC 2.7.7.41
   1,2-dihexadecanoyl-sn-glycerol 3-phosphate + H+ + CTP => Diphosphate + CDP-1,2-dihexadecanoylglycerol  (cytosol)
   Genes: LF82_0284

38. CDP-Diacylglycerol pyrophostatase (n-C16:0) (CDAPPA160), EC 3.6.1.26
   CDP-1,2-dihexadecanoylglycerol + H2O => 2 H+ + 1,2-dihexadecanoyl-sn-glycerol 3-phosphate + CMP  (cytosol)
   Genes: LF82_0283

39. Phosphatidate phosphatase (n-C16:0) (PAPA160), EC 3.1.3.4
   1,2-dihexadecanoyl-sn-glycerol 3-phosphate + H2O => Phosphate + 1,2-Diacyl-sn-glycerol (dihexadecanoyl, n-C16:0)  (cytosol)
   Genes: LF82_1634

40. Diacylglycerol kinase (n-C16:0) (DAGK160), EC 2.7.1.107
   ATP + 1,2-Diacyl-sn-glycerol (dihexadecanoyl, n-C16:0) => 1,2-dihexadecanoyl-sn-glycerol 3-phosphate + H+ + ADP  (cytosol)
   Genes: LF82_0471

41. Phosphatidylglycerol synthase (n-C16:0) (PGSA160), EC 2.7.8.5
   Glycerol 3-phosphate + CDP-1,2-dihexadecanoylglycerol => H+ + CMP + Phosphatidylglycerophosphate (dihexadecanoyl, n-C16:0)  (cytosol)
   Genes: LF82_1635

42. Phosphatidylglycerol phosphate phosphatase (n-C16:0) (PGPP160), EC 3.1.3.27
   Phosphatidylglycerophosphate (dihexadecanoyl, n-C16:0) + H2O => Phosphate + Phosphatidylglycerol (dihexadecanoyl, n-C16:0)  (cytosol)
   Genes: LF82_1633 or LF82_1634

43. Lysophospholipase L2 (acyltransferase, 2-acyl-glycerophosphoethanolamine, n-C16:0) (LPLIPAL2ATE160)
   2-Acyl-sn-glycero-3-phosphoethanolamine (n-C16:0) + Phosphatidylglycerol (dihexadecanoyl, n-C16:0) => sn-Glycero-3-phosphoethanolamine + acyl phosphatidylglycerol (n-C16:0)  (cytosol)
   Genes: LF82_1670

44. Lysophospholipase L2 (acyltransferase, 2-acyl-glycerophosphoglycerol, n-C16:0) (LPLIPAL2ATG160)
   Phosphatidylglycerol (dihexadecanoyl, n-C16:0) + 2-Acyl-sn-glycero-3-phosphoglycerol (n-C16:0) => Glycerophosphoglycerol + acyl phosphatidylglycerol (n-C16:0)  (cytosol)
   Genes: LF82_1670

45. Phosphatidylserine syntase (n-C16:0) (PSSA160), EC 2.7.8.8
   CDP-1,2-dihexadecanoylglycerol + L-Serine => H+ + phosphatidylserine (dihexadecanoyl, n-C16:0) + CMP  (cytosol)
   Genes: LF82_1758

46. Phosphatidylserine decarboxylase (n-C16:0) (PSD160), EC 4.1.1.65
   H+ + phosphatidylserine (dihexadecanoyl, n-C16:0) => phosphatidylethanolamine (dihexadecanoyl, n-C16:0) + CO2  (cytosol)
   Genes: LF82_1745

47. Acyl-phosphate:glycerol-3-phosphate acyltransferase (C16:1) (APG3PAT161)
   Hexadecanoyl-phosphate (n-C16:1) + Glycerol 3-phosphate => H+ + 1-hexadec-9-enoyl-sn-glycerol 3-phosphate + Phosphate  (cytosol)
   Genes: LF82_3217

48. 1-hexadec-7-enoyl-sn-glycerol 3-phosphate O-acyltransferase (n-C16:1) (AGPAT161), EC 2.3.1.51
   cis-hexadec-9-enoyl-[acyl-carrier protein] (n-C16:1) + 1-hexadec-9-enoyl-sn-glycerol 3-phosphate => acyl carrier protein + 1,2-dihexadec-9-enoyl-sn-glycerol 3-phosphate  (cytosol)
   Genes: LF82_1672

49. CDP-diacylglycerol synthetase (n-C16:1) (DASYN161), EC 2.7.7.41
   H+ + 1,2-dihexadec-9-enoyl-sn-glycerol 3-phosphate + CTP => Diphosphate + CDP-1,2-dihexadec-9-enoylglycerol  (cytosol)
   Genes: LF82_0284

50. CDP-Diacylglycerol pyrophostatase (n-C16:1) (CDAPPA161), EC 3.6.1.26
   H2O + CDP-1,2-dihexadec-9-enoylglycerol => CMP + 2 H+ + 1,2-dihexadec-9-enoyl-sn-glycerol 3-phosphate  (cytosol)
   Genes: LF82_0283

51. Phosphatidate phosphatase (n-C16:1) (PAPA161)
   1,2-dihexadec-9-enoyl-sn-glycerol 3-phosphate + H2O => 1,2-Diacyl-sn-glycerol (dihexadec-9-enoyl, n-C16:1) + Phosphate  (cytosol)
   Genes: LF82_1634

52. Diacylglycerol kinase (n-C16:1) (DAGK161)
   ATP + 1,2-Diacyl-sn-glycerol (dihexadec-9-enoyl, n-C16:1) => H+ + 1,2-dihexadec-9-enoyl-sn-glycerol 3-phosphate + ADP  (cytosol)
   Genes: LF82_0471

53. Phosphatidylglycerol synthase (n-C16:1) (PGSA161), EC 2.7.8.5
   Glycerol 3-phosphate + CDP-1,2-dihexadec-9-enoylglycerol => H+ + Phosphatidylglycerophosphate (dihexadec-9-enoyl, n-C16:1) + CMP  (cytosol)
   Genes: LF82_1635

54. Phosphatidylglycerol phosphate phosphatase (n-C16:1) (PGPP161), EC 3.1.3.27
   Phosphatidylglycerophosphate (dihexadec-9-enoyl, n-C16:1) + H2O => Phosphatidylglycerol (dihexadec-9-enoyl, n-C16:1) + Phosphate  (cytosol)
   Genes: LF82_1634 or LF82_1633

55. Cyclopropane fatty acid synthase (Phosphatidylglycerol, n-C16:0) (CFAS160G), EC 2.1.1.79
   Phosphatidylglycerol (dihexadec-9-enoyl, n-C16:1) + 2 S-Adenosyl-L-methionine => cyclopropane phosphatidylglycerol (dihexadec-9,10-cyclo-anoyl, n-C16:0 cyclo) + 2 S-Adenosyl-L-homocysteine + 2 H+  (cytosol)
   Genes: LF82_0286

56. Lysophospholipase L2 (acyltransferase, 2-acyl-glycerophosphoethanolamine, n-C16:1) (LPLIPAL2ATE161)
   2-Acyl-sn-glycero-3-phosphoethanolamine (n-C16:1) + Phosphatidylglycerol (dihexadec-9-enoyl, n-C16:1) => sn-Glycero-3-phosphoethanolamine + acyl phosphatidylglycerol (n-C16:1)  (cytosol)
   Genes: LF82_1670

57. Lysophospholipase L2 (acyltransferase, 2-acyl-glycerophosphoglycerol, n-C16:1) (LPLIPAL2ATG161)
   Phosphatidylglycerol (dihexadec-9-enoyl, n-C16:1) + 2-Acyl-sn-glycero-3-phosphoglycerol (n-C16:1) => acyl phosphatidylglycerol (n-C16:1) + Glycerophosphoglycerol  (cytosol)
   Genes: LF82_1670

58. Phosphatidylserine syntase (n-C16:1) (PSSA161), EC 2.7.8.8
   CDP-1,2-dihexadec-9-enoylglycerol + L-Serine => phosphatidylserine (dihexadec-9-enoyl, n-C16:1) + CMP + H+  (cytosol)
   Genes: LF82_1758

59. Phosphatidylserine decarboxylase (n-C16:1) (PSD161), EC 4.1.1.65
   H+ + phosphatidylserine (dihexadec-9-enoyl, n-C16:1) => phosphatidylethanolamine (dihexadec-9enoyl, n-C16:1) + CO2  (cytosol)
   Genes: LF82_1745

60. Cyclopropane fatty acid synthase (Phosphatidylethanolamine, n-C16:0) (CFAS160E), EC 2.1.1.79
   phosphatidylethanolamine (dihexadec-9enoyl, n-C16:1) + 2 S-Adenosyl-L-methionine => 2 H+ + cyclopropane phosphatidylethanolamine (dihexadec-9,10-cyclo-anoyl, n-C16:0 cyclo) + 2 S-Adenosyl-L-homocysteine  (cytosol)
   Genes: LF82_0286

61. Acyl-phosphate:glycerol-3-phosphate acyltransferase (C18:0) (APG3PAT180)
   Glycerol 3-phosphate + Octadecanoyl-phosphate (n-C18:0) => H+ + 1-octadecanoyl-sn-glycerol 3-phosphate + Phosphate  (cytosol)
   Genes: LF82_3217

62. 1-octadecanoyl-sn-glycerol 3-phosphate O-acyltransferase (n-C18:0) (AGPAT180), EC 2.3.1.51
   1-octadecanoyl-sn-glycerol 3-phosphate + Octadecanoyl-ACP (n-C18:0ACP) => acyl carrier protein + 1,2-dioctadecanoyl-sn-glycerol 3-phosphate  (cytosol)
   Genes: LF82_1672

63. CDP-diacylglycerol synthetase (n-C18:0) (DASYN180), EC 2.7.7.41
   H+ + CTP + 1,2-dioctadecanoyl-sn-glycerol 3-phosphate => Diphosphate + CDP-1,2-dioctadecanoylglycerol  (cytosol)
   Genes: LF82_0284

64. CDP-Diacylglycerol pyrophostatase (n-C18:0) (CDAPPA180), EC 3.6.1.26
   H2O + CDP-1,2-dioctadecanoylglycerol => 2 H+ + CMP + 1,2-dioctadecanoyl-sn-glycerol 3-phosphate  (cytosol)
   Genes: LF82_0283

65. Phosphatidate phosphatase (n-C18:0) (PAPA180)
   H2O + 1,2-dioctadecanoyl-sn-glycerol 3-phosphate => 1,2-Diacyl-sn-glycerol (dioctadecanoyl, n-C18:0) + Phosphate  (cytosol)
   Genes: LF82_1634

66. Diacylglycerol kinase (n-C18:0) (DAGK180)
   ATP + 1,2-Diacyl-sn-glycerol (dioctadecanoyl, n-C18:0) => H+ + ADP + 1,2-dioctadecanoyl-sn-glycerol 3-phosphate  (cytosol)
   Genes: LF82_0471

67. Phosphatidylglycerol synthase (n-C18:0) (PGSA180), EC 2.7.8.5
   Glycerol 3-phosphate + CDP-1,2-dioctadecanoylglycerol => H+ + CMP + Phosphatidylglycerophosphate (dioctadecanoyl, n-C18:0)  (cytosol)
   Genes: LF82_1635

68. Phosphatidylglycerol phosphate phosphatase (n-C18:0) (PGPP180), EC 3.1.3.27
   Phosphatidylglycerophosphate (dioctadecanoyl, n-C18:0) + H2O => Phosphatidylglycerol (dioctadecanoyl, n-C18:0) + Phosphate  (cytosol)
   Genes: LF82_1633 or LF82_1634

69. Lysophospholipase L2 (acyltransferase, 2-acyl-glycerophosphoethanolamine, n-C18:0) (LPLIPAL2ATE180)
   2-Acyl-sn-glycero-3-phosphoethanolamine (n-C18:0) + Phosphatidylglycerol (dioctadecanoyl, n-C18:0) => sn-Glycero-3-phosphoethanolamine + acyl phosphatidylglycerol (n-C18:0)  (cytosol)
   Genes: LF82_1670

70. Lysophospholipase L2 (acyltransferase, 2-acyl-glycerophosphoglycerol, n-C18:0) (LPLIPAL2ATG180)
   Phosphatidylglycerol (dioctadecanoyl, n-C18:0) + 2-Acyl-sn-glycero-3-phosphoglycerol (n-C18:0) => acyl phosphatidylglycerol (n-C18:0) + Glycerophosphoglycerol  (cytosol)
   Genes: LF82_1670

71. Phosphatidylserine syntase (n-C18:0) (PSSA180), EC 2.7.8.8
   L-Serine + CDP-1,2-dioctadecanoylglycerol => H+ + phosphatidylserine (dioctadecanoyl, n-C18:0) + CMP  (cytosol)
   Genes: LF82_1758

72. Phosphatidylserine decarboxylase (n-C18:0) (PSD180), EC 4.1.1.65
   H+ + phosphatidylserine (dioctadecanoyl, n-C18:0) => phosphatidylethanolamine (dioctadecanoyl, n-C18:0) + CO2  (cytosol)
   Genes: LF82_1745

73. Acyl-phosphate:glycerol-3-phosphate acyltransferase (C18:1) (APG3PAT181)
   Octadecanoyl-phosphate (n-C18:1) + Glycerol 3-phosphate => H+ + 1-octadec-11-enoyl-sn-glycerol 3-phosphate + Phosphate  (cytosol)
   Genes: LF82_3217

74. 1-octadec-7-enoyl-sn-glycerol 3-phosphate O-acyltransferase (n-C18:1) (AGPAT181), EC 2.3.1.51
   1-octadec-11-enoyl-sn-glycerol 3-phosphate + cis-octadec-11-enoyl-[acyl-carrier protein] (n-C18:1) => acyl carrier protein + 1,2-dioctadec-11-enoyl-sn-glycerol 3-phosphate  (cytosol)
   Genes: LF82_1672

75. CDP-diacylglycerol synthetase (n-C18:1) (DASYN181), EC 2.7.7.41
   H+ + CTP + 1,2-dioctadec-11-enoyl-sn-glycerol 3-phosphate => Diphosphate + CDP-1,2-dioctadec-11-enoylglycerol  (cytosol)
   Genes: LF82_0284

76. CDP-Diacylglycerol pyrophostatase (n-C18:1) (CDAPPA181), EC 3.6.1.26
   CDP-1,2-dioctadec-11-enoylglycerol + H2O => 2 H+ + CMP + 1,2-dioctadec-11-enoyl-sn-glycerol 3-phosphate  (cytosol)
   Genes: LF82_0283

77. Phosphatidate phosphatase (n-C18:1) (PAPA181)
   1,2-dioctadec-11-enoyl-sn-glycerol 3-phosphate + H2O => 1,2-Diacyl-sn-glycerol (dioctadec-11-enoyl, n-C18:1) + Phosphate  (cytosol)
   Genes: LF82_1634

78. Diacylglycerol kinase (n-C18:1) (DAGK181)
   1,2-Diacyl-sn-glycerol (dioctadec-11-enoyl, n-C18:1) + ATP => H+ + ADP + 1,2-dioctadec-11-enoyl-sn-glycerol 3-phosphate  (cytosol)
   Genes: LF82_0471

79. Phosphatidylglycerol synthase (n-C18:1) (PGSA181), EC 2.7.8.5
   CDP-1,2-dioctadec-11-enoylglycerol + Glycerol 3-phosphate => H+ + Phosphatidylglycerophosphate (dioctadec-11-enoyl, n-C18:1) + CMP  (cytosol)
   Genes: LF82_1635

80. Phosphatidylglycerol phosphate phosphatase (n-C18:1) (PGPP181), EC 3.1.3.27
   Phosphatidylglycerophosphate (dioctadec-11-enoyl, n-C18:1) + H2O => Phosphate + Phosphatidylglycerol (dioctadec-11-enoyl, n-C18:1)  (cytosol)
   Genes: LF82_1634 or LF82_1633

81. Cyclopropane fatty acid synthase (Phosphatidylglycerol, n-C18:0) (CFAS180G), EC 2.1.1.79
   Phosphatidylglycerol (dioctadec-11-enoyl, n-C18:1) + 2 S-Adenosyl-L-methionine => 2 H+ + cyclopropane phosphatidylglycerol (dioctadec-11,12-cyclo-anoyl, n-C18:0 cyclo) + 2 S-Adenosyl-L-homocysteine  (cytosol)
   Genes: LF82_0286

82. Lysophospholipase L2 (acyltransferase, 2-acyl-glycerophosphoethanolamine, n-C18:1) (LPLIPAL2ATE181)
   2-Acyl-sn-glycero-3-phosphoethanolamine (n-C18:1) + Phosphatidylglycerol (dioctadec-11-enoyl, n-C18:1) => sn-Glycero-3-phosphoethanolamine + acyl phosphatidylglycerol (n-C18:1)  (cytosol)
   Genes: LF82_1670

83. Lysophospholipase L2 (acyltransferase, 2-acyl-glycerophosphoglycerol, n-C18:1) (LPLIPAL2ATG181)
   2-Acyl-sn-glycero-3-phosphoglycerol (n-C18:1) + Phosphatidylglycerol (dioctadec-11-enoyl, n-C18:1) => acyl phosphatidylglycerol (n-C18:1) + Glycerophosphoglycerol  (cytosol)
   Genes: LF82_1670

84. Phosphatidylserine syntase (n-C18:1) (PSSA181), EC 2.7.8.8
   CDP-1,2-dioctadec-11-enoylglycerol + L-Serine => H+ + phosphatidylserine (dioctadec-11-enoyl, n-C18:1) + CMP  (cytosol)
   Genes: LF82_1758

85. Phosphatidylserine decarboxylase (n-C18:1) (PSD181), EC 4.1.1.65
   H+ + phosphatidylserine (dioctadec-11-enoyl, n-C18:1) => CO2 + phosphatidylethanolamine (dioctadec-11-enoyl, n-C18:1)  (cytosol)
   Genes: LF82_1745

86. Cyclopropane fatty acid synthase (Phosphatidylethanolamine, n-C18:0) (CFAS180E), EC 2.1.1.79
   2 S-Adenosyl-L-methionine + phosphatidylethanolamine (dioctadec-11-enoyl, n-C18:1) => 2 H+ + 2 S-Adenosyl-L-homocysteine + cyclopropane phosphatidylethanolamine (dioctadec-11,12-cyclo-anoyl, n-C18:0 cyclo)  (cytosol)
   Genes: LF82_0286

87. Glycerol-3-phosphate acyltransferase (C12:0) (G3PAT120), EC 2.3.1.15
   Dodecanoyl-ACP (n-C12:0ACP) + Glycerol 3-phosphate => acyl carrier protein + 1-dodecanoyl-sn-glycerol 3-phosphate  (cytosol)
   Genes: LF82_0021 and LF82_1671

88. Glycerol-3-phosphate acyltransferase (C14:0) (G3PAT140), EC 2.3.1.15
   Myristoyl-ACP (n-C14:0ACP) + Glycerol 3-phosphate => 1-tetradecanoyl-sn-glycerol 3-phosphate + acyl carrier protein  (cytosol)
   Genes: LF82_0021 and LF82_1671

89. Glycerol-3-phosphate acyltransferase (C14:1) (G3PAT141), EC 2.3.1.15
   cis-tetradec-7-enoyl-[acyl-carrier protein] (n-C14:1) + Glycerol 3-phosphate => acyl carrier protein + 1-tetradec-7-enoyl-sn-glycerol 3-phosphate  (cytosol)
   Genes: LF82_0021 and LF82_1671

90. Glycerol-3-phosphate acyltransferase (C16:0) (G3PAT160), EC 2.3.1.15
   Glycerol 3-phosphate + Palmitoyl-ACP (n-C16:0ACP) => acyl carrier protein + 1-hexadecanoyl-sn-glycerol 3-phosphate  (cytosol)
   Genes: LF82_0021 and LF82_1671

91. Glycerol-3-phosphate acyltransferase (C16:1) (G3PAT161), EC 2.3.1.15
   Glycerol 3-phosphate + cis-hexadec-9-enoyl-[acyl-carrier protein] (n-C16:1) => 1-hexadec-9-enoyl-sn-glycerol 3-phosphate + acyl carrier protein  (cytosol)
   Genes: LF82_0021 and LF82_1671

92. Glycerol-3-phosphate acyltransferase (C18:0) (G3PAT180), EC 2.3.1.15
   Octadecanoyl-ACP (n-C18:0ACP) + Glycerol 3-phosphate => 1-octadecanoyl-sn-glycerol 3-phosphate + acyl carrier protein  (cytosol)
   Genes: LF82_0021 and LF82_1671

93. Glycerol-3-phosphate acyltransferase (C18:1) (G3PAT181), EC 2.3.1.15
   cis-octadec-11-enoyl-[acyl-carrier protein] (n-C18:1) + Glycerol 3-phosphate => 1-octadec-11-enoyl-sn-glycerol 3-phosphate + acyl carrier protein  (cytosol)
   Genes: LF82_0021 and LF82_1671

94. Phosphatidylserine syntase (n-C14:0) (PSSA140)
   CDP-1,2-ditetradecanoylglycerol + L-Serine => H+ + phosphatidylserine (ditetradecanoyl, n-C14:0) + CMP  (cytosol)
   Genes: LF82_1758

95. Phosphatidylserine decarboxylase (n-C14:0) (PSD140)
   phosphatidylserine (ditetradecanoyl, n-C14:0) + H+ => phosphatidylethanolamine (ditetradecanoyl, n-C14:0) + CO2  (cytosol)
   Genes: LF82_1745

96. Lysophospholipase L2 (acyltransferase, 2-acyl-glycerophosphoglycerol, n-C12:0) (LPLIPAL2ATG120)
   2-Acyl-sn-glycero-3-phosphoglycerol (n-C12:0) + Phosphatidylglycerol (didodecanoyl, n-C12:0) => acyl phosphatidylglycerol (n-C12:0) + Glycerophosphoglycerol  (cytosol)
   Genes: LF82_1670

97. Phosphatidylserine syntase (n-C12:0) (PSSA120), EC 2.7.8.8
   CDP-1,2-didodecanoylglycerol + L-Serine => phosphatidylserine (didodecanoyl, n-C12:0) + CMP + H+  (cytosol)
   Genes: LF82_1758

98. Phosphatidylserine decarboxylase (n-C12:0) (PSD120), EC 4.1.1.65
   phosphatidylserine (didodecanoyl, n-C12:0) + H+ => phosphatidylethanolamine (didodecanoyl, n-C12:0) + CO2  (cytosol)
   Genes: LF82_1745

99. Acylphosphatase (C12:0) (APH120)
   H2O + Dodecanoly-phosphate (n-C12:0) => Phosphate + Dodecanoate (n-C12:0) + 2 H+  (cytosol)
   Genes: LF82_2697

100. 2-acyl-glycerophospho-ethanolamine acyltransferase (n-C12:0) (2AGPEAT120)
   Dodecanoate (n-C12:0) + ATP + 2-Acyl-sn-glycero-3-phosphoethanolamine (n-C12:0) => phosphatidylethanolamine (didodecanoyl, n-C12:0) + Diphosphate + AMP  (cytosol)
   Genes: LF82_0005

101. 2-acyl-glycerophospho-glycerol acyltransferase (n-C12:0) (2AGPGAT120)
   Dodecanoate (n-C12:0) + ATP + 2-Acyl-sn-glycero-3-phosphoglycerol (n-C12:0) => Diphosphate + AMP + Phosphatidylglycerol (didodecanoyl, n-C12:0)  (cytosol)
   Genes: LF82_0005

102. Acyl-(acyl carrier protein):phosphate acyltransferase (C14:0) (ACPPAT140)
   H+ + Myristoyl-ACP (n-C14:0ACP) + Phosphate => Tetradecanoyl-phosphate (n-C14:0) + acyl carrier protein  (cytosol)
   Genes: LF82_0021 and LF82_1673

103. Acylphosphatase (C14:0) (APH140)
   Tetradecanoyl-phosphate (n-C14:0) + H2O => Phosphate + 2 H+ + tetradecanoate (n-C14:0)  (cytosol)
   Genes: LF82_2697

104. 2-acyl-glycerophospho-ethanolamine acyltransferase (n-C14:0) (2AGPEAT140)
   tetradecanoate (n-C14:0) + 2-Acyl-sn-glycero-3-phosphoethanolamine (n-C14:0) + ATP => phosphatidylethanolamine (ditetradecanoyl, n-C14:0) + Diphosphate + AMP  (cytosol)
   Genes: LF82_0005

105. 2-acyl-glycerophospho-glycerol acyltransferase (n-C14:0) (2AGPGAT140)
   ATP + 2-Acyl-sn-glycero-3-phosphoglycerol (n-C14:0) + tetradecanoate (n-C14:0) => Phosphatidylglycerol (ditetradecanoyl, n-C14:0) + Diphosphate + AMP  (cytosol)
   Genes: LF82_0005

106. Acyl-(acyl carrier protein):phosphate acyltransferase (C14:1) (ACPPAT141)
   cis-tetradec-7-enoyl-[acyl-carrier protein] (n-C14:1) + H+ + Phosphate => acyl carrier protein + Tetradecanoyl-phosphate (n-C14:1)  (cytosol)
   Genes: LF82_0021 and LF82_1673

107. Acylphosphatase (C14:1) (APH141)
   H2O + Tetradecanoyl-phosphate (n-C14:1) => Phosphate + 2 H+ + tetradecenoate (n-C14:1)  (cytosol)
   Genes: LF82_2697

108. 2-acyl-glycerophospho-ethanolamine acyltransferase (n-C14:1) (2AGPEAT141)
   tetradecenoate (n-C14:1) + ATP + 2-Acyl-sn-glycero-3-phosphoethanolamine (n-C14:1) => Diphosphate + AMP + phosphatidylethanolamine (ditetradec-7-enoyl, n-C14:1)  (cytosol)
   Genes: LF82_0005

109. 2-acyl-glycerophospho-glycerol acyltransferase (n-C14:1) (2AGPGAT141)
   tetradecenoate (n-C14:1) + 2-Acyl-sn-glycero-3-phosphoglycerol (n-C14:1) + ATP => Phosphatidylglycerol (ditetradec-7-enoyl, n-C14:1) + Diphosphate + AMP  (cytosol)
   Genes: LF82_0005

110. Acyl-(acyl carrier protein):phosphate acyltransferase (C16:0) (ACPPAT160)
   Palmitoyl-ACP (n-C16:0ACP) + H+ + Phosphate => Hexadecanoyl-phosphate (n-C16:0) + acyl carrier protein  (cytosol)
   Genes: LF82_0021 and LF82_1673

111. Acylphosphatase (C16:0) (APH160)
   Hexadecanoyl-phosphate (n-C16:0) + H2O => Phosphate + 2 H+ + Hexadecanoate (n-C16:0)  (cytosol)
   Genes: LF82_2697

112. 2-acyl-glycerophospho-ethanolamine acyltransferase (n-C16:0) (2AGPEAT160), EC 2.3.1.40
   ATP + 2-Acyl-sn-glycero-3-phosphoethanolamine (n-C16:0) + Hexadecanoate (n-C16:0) => Diphosphate + phosphatidylethanolamine (dihexadecanoyl, n-C16:0) + AMP  (cytosol)
   Genes: LF82_0005

113. 2-acyl-glycerophospho-glycerol acyltransferase (n-C16:0) (2AGPGAT160)
   ATP + 2-Acyl-sn-glycero-3-phosphoglycerol (n-C16:0) + Hexadecanoate (n-C16:0) => Phosphatidylglycerol (dihexadecanoyl, n-C16:0) + Diphosphate + AMP  (cytosol)
   Genes: LF82_0005

114. Acyl-(acyl carrier protein):phosphate acyltransferase (C16:1) (ACPPAT161)
   cis-hexadec-9-enoyl-[acyl-carrier protein] (n-C16:1) + H+ + Phosphate => Hexadecanoyl-phosphate (n-C16:1) + acyl carrier protein  (cytosol)
   Genes: LF82_0021 and LF82_1673

115. Acylphosphatase (C16:1) (APH161)
   Hexadecanoyl-phosphate (n-C16:1) + H2O => Phosphate + 2 H+ + Hexadecenoate (n-C16:1)  (cytosol)
   Genes: LF82_2697

116. 2-acyl-glycerophospho-ethanolamine acyltransferase (n-C16:1) (2AGPEAT161)
   ATP + Hexadecenoate (n-C16:1) + 2-Acyl-sn-glycero-3-phosphoethanolamine (n-C16:1) => Diphosphate + phosphatidylethanolamine (dihexadec-9enoyl, n-C16:1) + AMP  (cytosol)
   Genes: LF82_0005

117. 2-acyl-glycerophospho-glycerol acyltransferase (n-C16:1) (2AGPGAT161)
   Hexadecenoate (n-C16:1) + ATP + 2-Acyl-sn-glycero-3-phosphoglycerol (n-C16:1) => Phosphatidylglycerol (dihexadec-9-enoyl, n-C16:1) + Diphosphate + AMP  (cytosol)
   Genes: LF82_0005

118. Acyl-(acyl carrier protein):phosphate acyltransferase (C18:0) (ACPPAT180)
   Octadecanoyl-ACP (n-C18:0ACP) + Phosphate + H+ => Octadecanoyl-phosphate (n-C18:0) + acyl carrier protein  (cytosol)
   Genes: LF82_0021 and LF82_1673

119. Acylphosphatase (C18:0) (APH180)
   H2O + Octadecanoyl-phosphate (n-C18:0) => Phosphate + 2 H+ + octadecanoate (n-C18:0)  (cytosol)
   Genes: LF82_2697

120. 2-acyl-glycerophospho-ethanolamine acyltransferase (n-C18:0) (2AGPEAT180), EC 2.3.1.40
   ATP + 2-Acyl-sn-glycero-3-phosphoethanolamine (n-C18:0) + octadecanoate (n-C18:0) => phosphatidylethanolamine (dioctadecanoyl, n-C18:0) + Diphosphate + AMP  (cytosol)
   Genes: LF82_0005

121. 2-acyl-glycerophospho-glycerol acyltransferase (n-C18:0) (2AGPGAT180)
   2-Acyl-sn-glycero-3-phosphoglycerol (n-C18:0) + ATP + octadecanoate (n-C18:0) => Phosphatidylglycerol (dioctadecanoyl, n-C18:0) + Diphosphate + AMP  (cytosol)
   Genes: LF82_0005

122. Acyl-(acyl carrier protein):phosphate acyltransferase (C18:1) (ACPPAT181)
   H+ + cis-octadec-11-enoyl-[acyl-carrier protein] (n-C18:1) + Phosphate => acyl carrier protein + Octadecanoyl-phosphate (n-C18:1)  (cytosol)
   Genes: LF82_0021 and LF82_1673

123. Acylphosphatase (C18:1) (APH181)
   H2O + Octadecanoyl-phosphate (n-C18:1) => octadecenoate (n-C18:1) + 2 H+ + Phosphate  (cytosol)
   Genes: LF82_2697

124. 2-acyl-glycerophospho-ethanolamine acyltransferase (n-C18:1) (2AGPEAT181)
   ATP + 2-Acyl-sn-glycero-3-phosphoethanolamine (n-C18:1) + octadecenoate (n-C18:1) => phosphatidylethanolamine (dioctadec-11-enoyl, n-C18:1) + Diphosphate + AMP  (cytosol)
   Genes: LF82_0005